One subsystem of S1SBMLmodel (Benjamin-Reyes-S/Constraint_Based_Models_statistics-comparison), a genome-scale metabolic model of Homo sapiens: 11 reactions and 14 genes.

reaction | equation | compartment | EC | gene rule | PMID
ARGtiDF L-arginine transport via diffusion (extracellular to cytosol) | L-Arginine [external] <=> L-Arginine [cytosol] | several | - | - | -
ASPte L-aspartate transport | L-Aspartate [cytosol] <=> L-Aspartate [external] | several | - | - | -
CYStec L-cysteine transport via diffusion (extracellular to cytosol) | L-Cysteine [external] <=> L-Cysteine [cytosol] | several | - | GOT2 | -
GLUt MitoCore L-glutamate transport | L-Glutamate [cytosol] => L-Glutamate [external] | several | - | - | -
r2525 L glutamine transport | L-Glutamine [cytosol] => L-Glutamine [external] | several | - | - | -
GLYt2r glycine reversible transport via proton symport | H [external] + Glycine [external] <=> H [cytosol] + Glycine [cytosol] | several | - | (SLC7A8 and SLC3A2) or SLC7A2 or SLC7A5 or SLC36A1 or SLC7A10 or SLC7A1 or SLC43A1 or SLC7A7 or SLC6A18 or SLC7A3 or SLC43A2 | -
PROt2r L-proline reversible transport via proton symport | H [external] + L-Proline [external] <=> H [cytosol] + L-Proline [cytosol] | several | - | SLC7A2 or SLC7A8 or SLC7A5 or SLC36A1 or SLC7A1 or SLC43A1 or SLC7A7 or SLC7A3 or SLC43A2 | -
r2526 L-serine transport | L-Serine [external] <=> L-Serine [cytosol] | several | - | (SLC7A8 and SLC3A2) or SLC7A2 or SLC7A5 or SLC36A1 or SLC7A10 or SLC7A1 or SLC43A1 or SLC7A7 or SLC7A3 or SLC43A2 | -
TYRt L-tyrosine transport | L-Tyrosine [external] <=> L-Tyrosine [cytosol] | several | - | (SLC7A8 and SLC3A2) or SLC7A2 or SLC7A5 or SLC16A10 or SLC36A1 or SLC7A1 or SLC43A1 or SLC7A7 or SLC7A3 or SLC43A2 | -
r2532 L-asparagine transport | L-Asparagine [external] <=> L-Asparagine [cytosol] | several | - | (SLC7A8 and SLC3A2) or SLC7A2 or SLC7A5 or SLC36A1 or SLC7A1 or SLC43A1 or SLC7A7 or SLC7A3 or SLC43A2 | -
ALAt2r L-alanine reversible transport via proton symport | H [external] + L-Alanine [external] <=> H [cytosol] + L-Alanine [cytosol] | several | - | (SLC7A8 and SLC3A2) or SLC7A2 or SLC7A5 or SLC36A1 or SLC7A10 or SLC7A1 or SLC43A1 or SLC7A7 or SLC7A3 or SLC43A2 | -

Genes: GOT2, SLC7A8, SLC3A2, SLC7A2, SLC7A5, SLC36A1, SLC7A10, SLC7A1, SLC43A1, SLC7A7, SLC6A18, SLC7A3, SLC43A2, SLC16A10

Subsystem: Boundary conditions - nonessential amino acids